Cell Envelope Biosynthesis in an organism or community that the file does not name
Subsystem of SRR9220275.asm1 (Gibbons-Lab/2021_microbiome_course_data), a genome-scale metabolic model of an organism or community that the file does not name. It holds 37 reactions and 28 genes.
The model file names no subsystems; reactions are grouped by the subsystem or pathway that their identifiers have in BiGG, VMH, KEGG or MetaCyc, so a group may be only a fragment of its pathway.

1. 3-hydroxyacyl-[acyl-carrier-protein] dehydratase (n-C8:0), EC 2.3.1.-, 2.3.1.85, 2.3.1.86, 4.2.1.58, 4.2.1.59, 4.2.1.61
   (R)-3-Hydroxyoctanoyl-[acyl-carrier protein] => H2O + Trans-Oct-2-enoyl-[acyl-carrier protein]  (cytosol)
   Genes: k141_39_113

2. Enoyl-[acyl-carrier-protein] reductase (NADPH) (n-C8:0), EC 2.3.1.86
   H+ + Nicotinamide adenine dinucleotide phosphate - reduced + Trans-Oct-2-enoyl-[acyl-carrier protein] => Nicotinamide adenine dinucleotide phosphate + Octanoyl-ACP (n-C8:0ACP)  (cytosol)
   Genes: k141_82_30

3. Fatty-acyl-ACP hydrolase, EC 3.1.2.21
   H2O + Octanoyl-ACP (n-C8:0ACP) => Acyl carrier protein + H+ + Octanoate (n-C8:0)  (cytosol)

4. Acyl-[acyl-carrier-protein] synthetase  (n-C14:1), EC 6.2.1.20
   Acyl carrier protein + ATP + Tetradecenoate (n-C14:1) => AMP + Diphosphate + Cis-tetradec-7-enoyl-[acyl-carrier protein] (n-C14:1)  (cytosol)
   Genes: k141_38_15

5. Acyl-[acyl-carrier-protein] synthetase  (n-C16:1)
   Acyl carrier protein + ATP + Hexadecenoate (n-C16:1) => AMP + Cis-hexadec-9-enoyl-[acyl-carrier protein] (n-C16:1) + Diphosphate  (cytosol)
   Genes: k141_38_15

6. Acyl-[acyl-carrier-protein] synthetase  (n-C12:0), EC 6.2.1.
   Acyl carrier protein + ATP + Dodecanoate (n-C12:0) => AMP + Dodecanoyl-ACP (n-C12:0ACP) + Diphosphate  (cytosol)
   Genes: k141_38_15

7. D-alanine-D-alanine ligase (reversible), EC 6.3.2.4
   2 D-Alanine + ATP <=> ADP + D-Alanyl-D-alanine + H+ + Phosphate  (cytosol)
   Genes: k141_66_62

8. UDP-N-acetylmuramoyl-L-alanyl-D-glutamyl-meso-2,6-diaminopimeloyl-D-alanyl-D-alanine synthetase, EC 6.3.2.10
   D-Alanyl-D-alanine + ATP + UDP-N-acetylmuramoyl-L-alanyl-D-gamma-glutamyl-meso-2,6-diaminopimelate => ADP + H+ + Phosphate + UDP-N-acetylmuramoyl-L-alanyl-D-glutamyl-meso-2,6-diaminopimeloyl-D-alanyl-D-alanine  (cytosol)
   Genes: k141_66_61

9. Phospho-N-acetylmuramoyl-pentapeptide-transferase (meso-2,6-diaminopimelate), EC 2.7.8.13
   Undecaprenyl phosphate + UDP-N-acetylmuramoyl-L-alanyl-D-glutamyl-meso-2,6-diaminopimeloyl-D-alanyl-D-alanine => Undecaprenyl-diphospho-N-acetylmuramoyl-L-alanyl-D-glutamyl-meso-2,6-diaminopimeloyl-D-alanyl-D-alanine + UMP  (cytosol)
   Genes: k141_39_219

10. UDP-N-acetylglucosamine-N-acetylmuramyl-(pentapeptide)pyrophosphoryl-undecaprenol N-acetylglucosamine transferase, EC 2.4.1.227
   UDP-N-acetyl-D-glucosamine + Undecaprenyl-diphospho-N-acetylmuramoyl-L-alanyl-D-glutamyl-meso-2,6-diaminopimeloyl-D-alanyl-D-alanine => H+ + Undecaprenyl-diphospho-N-acetylmuramoyl-(N-acetylglucosamine)-L-ala-D-glu-meso-2,6-diaminopimeloyl-D-ala-D-ala + UDP  (cytosol)
   Genes: k141_39_217

11. Ethanolamine ammonia-lyase, EC 4.3.1.7
   Ethanolamine => Acetaldehyde + Ammonium  (cytosol)
   Genes: k141_26_188 or (k141_26_187 and k141_26_188)

12. Fatty-acid-CoA thioesterase (hexadecanoate), EC 3.1.2.2, 3.1.2.22
   H2O + Palmitoyl-CoA (n-C16:0CoA) => Coenzyme A + H+ + Hexadecanoate (n-C16:0)  (cytosol)

13. Fatty-acid-CoA ligase (dodecanoate transport via vectoral Co-A coupling)
   ATP [cytosol] + Coenzyme A [cytosol] + Dodecanoate (n-C12:0) [periplasm] + H+ [periplasm] => AMP [cytosol] + Dodecanoyl-CoA (n-C12:0CoA) [cytosol] + H+ [cytosol] + Diphosphate [cytosol]
   Genes: k141_39_273 or k141_83_133

14. Fatty-acid-CoA thioesterase (dodecanoate), EC 3.1.2.2
   Dodecanoyl-CoA (n-C12:0CoA) + H2O => Coenzyme A + Dodecanoate (n-C12:0) + H+  (cytosol)

15. Fatty-acid-CoA ligase (tetradecanoate transport via vectoral Co-A coupling)
   ATP [cytosol] + Coenzyme A [cytosol] + H+ [periplasm] + Tetradecanoate (n-C14:0) [periplasm] => AMP [cytosol] + H+ [cytosol] + Diphosphate [cytosol] + Tetradecanoyl-CoA (n-C14:0CoA) [cytosol]
   Genes: k141_39_273 or k141_83_133

16. Fatty-acid-CoA ligase (tetradecenoate transport via vectoral Co-A coupling)
   ATP [cytosol] + Coenzyme A [cytosol] + H+ [periplasm] + Tetradecenoate (n-C14:1) [periplasm] => AMP [cytosol] + H+ [cytosol] + Diphosphate [cytosol] + Tetradecenoyl-CoA (n-C14:1CoA) [cytosol]
   Genes: k141_39_273 or k141_83_133

17. Fatty-acid-CoA thioesterase (tetradecenoate)
   H2O + Tetradecenoyl-CoA (n-C14:1CoA) => Coenzyme A + H+ + Tetradecenoate (n-C14:1)  (cytosol)

18. Fatty-acid-CoA ligase (hexadecenoate transport via vectoral Co-A coupling)
   ATP [cytosol] + Coenzyme A [cytosol] + H+ [periplasm] + Hexadecenoate (n-C16:1) [periplasm] => AMP [cytosol] + H+ [cytosol] + Hexadecenoyl-CoA (n-C16:1CoA) [cytosol] + Diphosphate [cytosol]
   Genes: k141_39_273 or k141_83_133

19. Fatty-acid-CoA thioesterase (hexadecenoate)
   H2O + Hexadecenoyl-CoA (n-C16:1CoA) => Coenzyme A + H+ + Hexadecenoate (n-C16:1)  (cytosol)

20. Fatty-acid-CoA ligase (octadecanoate transport via vectoral Co-A coupling)
   ATP [cytosol] + Coenzyme A [cytosol] + H+ [periplasm] + Octadecanoate (n-C18:0) [periplasm] => AMP [cytosol] + H+ [cytosol] + Diphosphate [cytosol] + Stearoyl-CoA (n-C18:0CoA) [cytosol]
   Genes: k141_39_273 or k141_83_133

21. Fatty-acid-CoA thioesterase (octadecanoate), EC 3.1.2.2
   H2O + Stearoyl-CoA (n-C18:0CoA) => Coenzyme A + H+ + Octadecanoate (n-C18:0)  (cytosol)

22. Fatty-acid-CoA ligase (octadecenoate transport via vectoral Co-A coupling)
   ATP [cytosol] + Coenzyme A [cytosol] + H+ [periplasm] + Octadecenoate (n-C18:1) [periplasm] => AMP [cytosol] + H+ [cytosol] + Octadecenoyl-CoA (n-C18:1CoA) [cytosol] + Diphosphate [cytosol]
   Genes: k141_39_273 or k141_83_133

23. Fatty-acid-CoA thioesterase (octadecenoate)
   H2O + Octadecenoyl-CoA (n-C18:1CoA) => Coenzyme A + H+ + Octadecenoate (n-C18:1)  (cytosol)

24. Glucosamine-1-phosphate N-acetyltransferase, EC 2.3.1.157, 2.3.1.4
   Acetyl-CoA + D-Glucosamine 1-phosphate => N-Acetyl-D-glucosamine 1-phosphate + Coenzyme A + H+  (cytosol)
   Genes: k141_34_69

25. UDP-N-acetylglucosamine diphosphorylase, EC 2.7.7.23
   N-Acetyl-D-glucosamine 1-phosphate + H+ + UTP => Diphosphate + UDP-N-acetyl-D-glucosamine  (cytosol)
   Genes: k141_34_69

26. UDP-N-acetylglucosamine 1-carboxyvinyltransferase, EC 2.5.1.7
   Phosphoenolpyruvate + UDP-N-acetyl-D-glucosamine => Phosphate + UDP-N-acetyl-3-O-(1-carboxyvinyl)-D-glucosamine  (cytosol)
   Genes: k141_23_73 or k141_39_300

27. UDP-N-acetylenolpyruvoylglucosamine reductase, EC 1.3.1.98
   H+ + Nicotinamide adenine dinucleotide phosphate - reduced + UDP-N-acetyl-3-O-(1-carboxyvinyl)-D-glucosamine => Nicotinamide adenine dinucleotide phosphate + UDP-N-acetylmuramate  (cytosol)
   Genes: k141_26_89

28. UDP-N-acetylmuramoyl-L-alanine synthetase, EC 6.3.2.8
   L-Alanine + ATP + UDP-N-acetylmuramate => ADP + H+ + Phosphate + UDP-N-acetylmuramoyl-L-alanine  (cytosol)
   Genes: k141_83_11

29. UDP-N-acetylmuramoyl-L-alanyl-D-glutamate synthetase, EC 6.3.2.9
   ATP + D-Glutamate + UDP-N-acetylmuramoyl-L-alanine => ADP + H+ + Phosphate + UDP-N-acetylmuramoyl-L-alanyl-D-glutamate  (cytosol)
   Genes: k141_39_218

30. UDP-N-acetylmuramoyl-L-alanyl-D-glutamyl-meso-2,6-diaminopimelate synthetase, EC 6.3.2.13
   Meso-2,6-Diaminoheptanedioate + ATP + UDP-N-acetylmuramoyl-L-alanyl-D-glutamate => ADP + H+ + Phosphate + UDP-N-acetylmuramoyl-L-alanyl-D-gamma-glutamyl-meso-2,6-diaminopimelate  (cytosol)
   Genes: k141_25_41 or k141_39_218

31. UTP-glucose-1-phosphate uridylyltransferase (irreversible), EC 2.7.7.64, 2.7.7.9
   D-Glucose 1-phosphate + H+ + UTP => Diphosphate + UDPglucose  (cytosol)
   Genes: k141_23_38 or k141_39_182 or k141_42_17 or (k141_23_38 and k141_42_17)

32. Glutamine-fructose-6-phosphate transaminase, EC 2.6.1.16
   D-Fructose 6-phosphate + L-Glutamine => D-Glucosamine 6-phosphate + L-Glutamate  (cytosol)
   Genes: k141_45_60 or k141_81_72

33. Phosphoglucosamine mutase, EC 5.4.2.10
   D-Glucosamine 1-phosphate <=> D-Glucosamine 6-phosphate  (cytosol)
   Genes: k141_45_59

34. Glutamate racemase, EC 5.1.1.3
   D-Glutamate <=> L-Glutamate  (cytosol)
   Genes: k141_82_24

35. Myo-inositol 1-phosphatase, EC 3.1.3.25
   H2O + 1D-myo-Inositol 1-phosphate => Myo-Inositol + Phosphate  (cytosol)
   Genes: k141_70_51

36. Undecaprenyl-diphosphatase
   H2O + Undecaprenyl diphosphate => H+ + Phosphate + Undecaprenyl phosphate  (cytosol)
   Genes: k141_25_56 or k141_70_21

37. Undecaprenyl-diphosphatase (periplasm)
   H2O + Undecaprenyl diphosphate => H+ + Phosphate + Undecaprenyl phosphate  (extracellular space)
   Genes: k141_70_21